One subsystem of 1100700.0 (lanl/friendlyNets), a genome-scale metabolic model of Limnohabitans sp. 2KL-3: 29 reactions and 20 genes.
The model file names no subsystems; reactions are grouped by the subsystem or pathway that their identifiers have in BiGG, VMH, KEGG or MetaCyc, so a group may be only a fragment of its pathway.

reaction | equation | compartment | EC | gene rule | PMID
Magnesium-protoporphyrin IX chelatase | Mg + Protoporphyrin + H2O + ATP => Mg-protoporphyrin IX + ADP + Phosphate + 3 H+ | cytosol | 6.6.1.1 | WP_089956737.1 or WP_089956773.1 or WP_089956771.1 | -
S-adenosyl-L-methionine:magnesium-protoporphyrin-IX O-methyltransferase | S-Adenosyl-L-methionine + Mg-protoporphyrin IX <=> S-Adenosyl-homocysteine + Mg-Protoporphyrin IX 13-monomethyl ester | cytosol | 2.1.1.11 | WP_089956734.1 | -
magnesium-protoporphyrin-IX 13-monomethyl ester,NADPH:oxygen oxidoreductase (hydroxylating) | Mg-Protoporphyrin IX 13-monomethyl ester + NADPH + O2 + H+ => H2O + NADP + 13(1)-Hydroxy-Mg-protoporphyrin IX 13-monomethyl ester | cytosol | 1.14.13.81 | WP_089956719.1 | -
magnesium-protoporphyrin-IX 13-monomethyl ester,NADPH:oxygen oxidoreductase (hydroxylating) | 13(1)-Hydroxy-Mg-protoporphyrin IX 13-monomethyl ester + NADPH + O2 + H+ => 2 H2O + NADP + 13(1)-Oxo-Mg-protoporphyrin IX 13-monomethyl ester | cytosol | 1.14.13.81 | WP_089956719.1 | -
magnesium-protoporphyrin-IX 13-monomethyl ester,NADPH:oxygen oxidoreductase (hydroxylating) | 13(1)-Oxo-Mg-protoporphyrin IX 13-monomethyl ester + NADPH + O2 => Divinylprotochlorophyllide + 2 H2O + NADP | cytosol | 1.14.13.81 | WP_089956719.1 | -
Uroporphyrinogen I carboxy-lyase | UroporphyrinogenI + 4 H+ => CoproporphyrinogenI + 4 CO2 | cytosol | 4.1.1.37 | WP_089963654.1 or WP_089957043.1 | -
ATP:cob(I)yrinic acid-a,c-diamide Cobeta-adenosyltransferase | Cob(I)yrinate diamide + ATP + H+ => Triphosphate + Adenosyl cobyrinate diamide | cytosol | 2.5.1.17 | WP_089962038.1 | -
chlorophyllide-a:phytyl-diphosphate phytyltransferase | Chlorophyllide + Phytyl diphosphate + H+ => Chlorophyll a + PPi | cytosol | 2.5.1.62 | WP_089956752.1 | -
5-aminolevulinate hydro-lyase (adding 5-aminolevulinate and cyclizing; porphobilinogen-forming) | 2 5-Aminolevulinate => 2 H2O + H+ + Porphobilinogen | cytosol | 4.2.1.24 | WP_089952310.1 | -
porphobilinogen:(4-[2-carboxyethyl]-3-[carboxymethyl]pyrrol-2-yl)methyltransferase (hydrolysing) | 4 Porphobilinogen + H2O => Hydroxymethylbilane + 4 NH3 | cytosol | 2.5.1.61, 4.3.1.8 | WP_089955025.1 | -
Hydroxymethylbilane hydro-lyase(cyclizing) | Hydroxymethylbilane <=> UroporphyrinogenIII + H2O | cytosol | 4.2.1.75 | WP_089955020.1 | -
Uroporphyrinogen-III carboxy-lyase | 4 H+ + UroporphyrinogenIII => 4 CO2 + CoproporphyrinogenIII | cytosol | 4.1.1.37 | WP_089963654.1 or WP_089957043.1 | -
coproporphyrinogen-III:S-adenosyl-L-methionine oxidoreductase(decarboxylating) | CoproporphyrinogenIII + 2 S-Adenosyl-L-methionine => ProtoporphyrinogenIX + 2 5'-Deoxyadenosine + 2 CO2 + 2 L-Methionine | cytosol | 1.3.98.3, 1.3.99.22 | WP_089961144.1 | -
Coproporphyrinogen:oxygen oxidoreductase(decarboxylating) | O2 + 2 H+ + CoproporphyrinogenIII => 2 H2O + 2 CO2 + ProtoporphyrinogenIX | cytosol | 1.3.3.3 | WP_089962719.1 | -
(S)-4-Amino-5-oxopentanoate 4,5-aminomutase | 5-Aminolevulinate <=> L-Glutamate1-semialdehyde | cytosol | 5.4.3.8 | WP_089958895.1 | -
L-glutamate-semialdehyde: NADP+ oxidoreductase(L-glutamyl-tRNA(Glu)-forming) | NADPH + H+ + L-Glutamyl-tRNA-Glu <=> NADP + L-Glutamate1-semialdehyde + tRNA-Glu | cytosol | 1.2.1.70 | WP_089960102.1 | -
L-Glutamate:tRNA(Glu) ligase (AMP-forming) | tRNA-Glu + ATP + L-Glutamate => L-Glutamyl-tRNA-Glu + PPi + AMP + H+ | cytosol | 6.1.1.17, 6.1.1.24 | WP_089962987.1 | -
ATP:cobinamide Cobeta-adenosyltransferase | Cobinamide + ATP + H+ => Adenosyl cobinamide + Triphosphate | cytosol | 2.5.1.17 | WP_089962038.1 or WP_089962038.1 | -
Adenosyl cobinamide kinase | ATP + Adenosyl cobinamide => Adenosyl cobinamide phosphate + ADP + H+ | cytosol | 2.7.1.156 | - | -
Adenosyl cobinamide phosphate guanyltransferase | GTP + Adenosyl cobinamide phosphate => Adenosylcobinamide-GDP + PPi + H+ | cytosol | 2.7.7.62 | - | -
Adenosylcobalamin 5'-phosphate synthase | alpha-Ribazole + Adenosylcobinamide-GDP => H+ + GMP + Calomide | cytosol | 2.7.8.26 | - | -
ATP:cob(I)alamin Co-beta-adenosyltransferase | ATP + Cbl => Calomide + Triphosphate | cytosol | 2.5.1.17 | WP_089962038.1 | -
protoheme ferro-lyase (protoporphyrin-forming) | Fe2+ + Protoporphyrin <=> Heme + 2 H+ | cytosol | 4.99.1.1 | WP_089958489.1 | -
protoheme IX farnesyltransferase | Heme + H2O + Farnesyldiphosphate => hemeO + PPi + H+ | cytosol | 2.5.1.- | WP_089957389.1 | -
S-Adenosyl-L-methionine:uroporphyrin-III C-methyltransferase | NAD + Precorrin 2 => NADH + 2 H+ + Sirohydrochlorin | cytosol | 1.3.1.76 | - | -
sirohydrochlorin cobalt-lyase | Co2+ + Sirohydrochlorin <=> Cobalt-precorrin 2 + 2 H+ | cytosol | 4.99.1.3 | WP_089962666.1 | -
S-Adenosyl-L-methionine:uroporphyrin-III C-methyltransferase | Sirohydrochlorin + Fe2+ => 2 H+ + Siroheme | cytosol | 4.99.1.4 | - | -
Nicotinate-nucleotide:dimethylbenzimidazole phospho-D-ribosyltransferase | Nicotinate ribonucleotide + Dimethylbenzimidazole => H+ + Niacin + alpha-Ribazole 5'-phosphate | cytosol | 2.4.2.21 | - | -
alpha-ribazole 5-phosphate phosphatase | alpha-Ribazole 5'-phosphate + H2O => alpha-Ribazole + Phosphate | cytosol | 3.1.3.73 | - | -

Subsystem: Porphyrin and chlorophyll metabolism